One subsystem of Achromobacter xylosoxidans GCA_001299115.1 (cristalzucsd/Achromobacter_xylosoxidans), a genome-scale metabolic model of Achromobacter xylosoxidans: 3 reactions and 7 genes.
The model file names no subsystems; reactions are grouped by the subsystem or pathway that their identifiers have in BiGG, VMH, KEGG or MetaCyc, so a group may be only a fragment of its pathway.

reaction | equation | compartment | EC | gene rule | PMID
Methylcrotonoyl-CoA carboxylase | ATP + Bicarbonate + 3-Methylbut-2-enoyl-CoA → H+ + ADP + Phosphate + 3-Methylglutaconyl-CoA | cytoplasm | 6.4.1.4 | G_CUJ40641__46__1 and G_CUJ40660__46__1 | -
Methylglutaconyl-CoA hydratase | H2O + 3-Methylglutaconyl-CoA ⇌ Hydroxymethylglutaryl CoA | cytoplasm | 4.2.1.18 | G_CUJ66618__46__1 or G_CUI72244__46__1 | -
2-oxoisovalerate dehydrogenase (acylating; 4-methyl-2-oxopentaoate) | NAD+ + 4-Methyl-2-oxopentanoate + CoA ⇌ NADH + CO2 + Isovaleryl-CoA | cytoplasm | 1.2.1, 1.2.1.25 | G_CUJ70464__46__1 and G_CUJ70478__46__1 and G_CUJ70433__46__1 and G_CUJ70464__46__1 | -

Genes: G_CUJ40641__46__1, G_CUJ40660__46__1, G_CUJ66618__46__1, G_CUI72244__46__1, G_CUJ70464__46__1, G_CUJ70478__46__1, G_CUJ70433__46__1

Subsystem: Valine, leucine and isoleucine degradation